Valine, leucine and isoleucine degradation - Tetragenococcus halophilus YJ1
KEGG pathway tey00280
Organism: Tetragenococcus halophilus YJ1 (Prokaryotes > Bacteria > Bacilli > Tetragenococcus)
Genes are placed on KEGG's reference pathway by orthology. The organism may not use every step.
Class: Metabolism > Amino acid metabolism

Reactions
* L-Leucine <=> 4-Methyl-2-oxopentanoate. L-Leucine + 2-Oxoglutarate <=> 4-Methyl-2-oxopentanoate + L-Glutamate (R01090, EC 2.6.1.42). Catalysed by branched-chain amino acid aminotransferase: GLW17_09105.
* Enzyme N6-(dihydrolipoyl)lysine => Enzyme N6-(lipoyl)lysine. Enzyme N6-(dihydrolipoyl)lysine + NAD+ <=> Enzyme N6-(lipoyl)lysine + NADH + H+ (R07618, EC 1.8.1.4). Catalysed by dihydrolipoyl dehydrogenase: lpdA (GLW17_01550).
* Acetyl-CoA + Acetoacetyl-CoA => (S)-3-Hydroxy-3-methylglutaryl-CoA. (S)-3-Hydroxy-3-methylglutaryl-CoA + CoA <=> Acetyl-CoA + H2O + Acetoacetyl-CoA (R01978, EC 2.3.3.10). Catalysed by hydroxymethylglutaryl-CoA synthase: GLW17_10680.
* (S)-3-Hydroxyisobutyrate <=> (S)-Methylmalonate semialdehyde. (S)-3-Hydroxyisobutyrate + NAD+ <=> (S)-Methylmalonate semialdehyde + NADH + H+ (R05066, EC 1.1.1.31). Catalysed by 3-hydroxyisobutyrate dehydrogenase: GLW17_11085, GLW17_11195.
* (S)-Methylmalonate semialdehyde => Methylmalonate. (S)-Methylmalonate semialdehyde + NAD+ + H2O <=> Methylmalonate + NADH + H+ (R03869, EC 1.2.1.3). Catalysed by aldehyde dehydrogenase (NAD+): GLW17_01075.
* L-Valine <=> 3-Methyl-2-oxobutanoic acid. L-Valine + 2-Oxoglutarate <=> 3-Methyl-2-oxobutanoic acid + L-Glutamate (R01214, EC 2.6.1.42). Catalysed by branched-chain amino acid aminotransferase: GLW17_09105.
* L-Isoleucine <=> (S)-3-Methyl-2-oxopentanoic acid. L-Isoleucine + 2-Oxoglutarate <=> (S)-3-Methyl-2-oxopentanoic acid + L-Glutamate (R02199, EC 2.6.1.42). Catalysed by branched-chain amino acid aminotransferase: GLW17_09105.
